A KEGG organism pathway
Organism: Corynebacterium pseudotuberculosis 48252 (Prokaryotes > Bacteria > Actinomycetota > Corynebacterium)
Derived from the reference map by orthology, which does not show that the pathway is active here.

Reactions
  di-trans,poly-cis-Undecaprenyl diphosphate => di-trans,poly-cis-Undecaprenyl phosphate. di-trans,poly-cis-Undecaprenyl diphosphate + H2O <=> di-trans,poly-cis-Undecaprenyl phosphate + Orthophosphate (R05627, EC 3.6.1.27). Catalysed by undecaprenyl-diphosphatase: CPTA_01623; undecaprenyl-diphosphatase: CPTA_00360.
  UDP-N-acetyl-D-glucosamine + di-trans,poly-cis-Undecaprenyl phosphate => N-Acetyl-alpha-D-glucosaminyl-diphospho-ditrans,octacis-undecaprenol. UDP-N-acetyl-D-glucosamine + di-trans,poly-cis-Undecaprenyl phosphate <=> N-Acetyl-alpha-D-glucosaminyl-diphospho-ditrans,octacis-undecaprenol + UMP (R12859, EC 2.7.8.33). Catalysed by UDP-GlcNAc:undecaprenyl-phosphate/decaprenyl-phosphate GlcNAc-1-phosphate transferase: CPTA_01397.

The pathway described above: Teichoic acid biosynthesis - Corynebacterium pseudotuberculosis 48252
KEGG pathway cpse00552
Class: Metabolism > Glycan biosynthesis and metabolism
